Thiamine metabolism in an organism that the file does not name
Subsystem of Haemophilus_parainfluenzael (ChildrenGutMicrobialGEMs), a genome-scale metabolic model of an organism that the file does not name. It holds 7 reactions.

- H+ + Glyceraldehyde3-phosphate + Pyruvate -> 1-deoxy-D-xylulose5-phosphate + CO2 in the cyrosol. 1-Deoxy-D-xylulose-5-phosphate pyruvate-lyase (carboxylating) (EC 2.2.1.7), no gene assigned.
- H2O + Thiamin -> H+ + Toxopyrimidine + 4-Methyl-5--2-hydroxyethyl-thiazole in the cyrosol. Thiamin hydrolase (EC 3.5.99.2), no gene assigned.
- ATP + Toxopyrimidine <-> ADP + 4-Amino-5-phosphomethyl-2-methylpyrimidine in the cyrosol. ATP:4-amino-5-hydroxymethyl-2-methylpyrimidine 5-phosphotransferase (EC 2.7.1.49), no gene assigned.
- ATP + 4-Amino-5-phosphomethyl-2-methylpyrimidine <-> ADP + 4-Amino-2-methyl-5-diphosphomethylpyrimidine in the cyrosol. ATP:4-amino-2-methyl-5-phosphomethylpyrimidine phosphotransferase (EC 2.7.4.7), no gene assigned.
- H+ + 4-Methyl-5--2-phosphoethyl-thiazole + 4-Amino-2-methyl-5-diphosphomethylpyrimidine <-> PPi + Thiamine phosphate in the cyrosol. 2-Methyl-4-amino-5-hydroxymethylpyrimidine-diphosphate:4-methyl-5- (EC 2.5.1.3), no gene assigned.
- ATP + Thiamine phosphate <-> ADP + TPP in the cyrosol. ATP:thiamin-phosphate phosphotransferase (EC 2.7.4.16), no gene assigned.
- ATP + 4-Methyl-5--2-hydroxyethyl-thiazole <-> ADP + 4-Methyl-5--2-phosphoethyl-thiazole in the cyrosol. ATP:4-methyl-5-(2-hydroxyethyl)-thiazole 2-phosphotransferase (EC 2.7.1.50), no gene assigned.